Folate Metabolism in Bacillus andreraoultii
Subsystem of EMBL GEMs Bacillus andreraoultii, a genome-scale metabolic model of Bacillus andreraoultii. It holds 7 reactions and 7 genes.
The model file names no subsystems; reactions are grouped by the subsystem or pathway that their identifiers have in BiGG, VMH, KEGG or MetaCyc, so a group may be only a fragment of its pathway.

- 7,8-Dihydrofolate + NADP+ ⇌ NADPH + Folate in the cytosol. Dihydrofolate reductase, encoded by WP_033828675.1.
- ATP + Formate + 5,6,7,8-Tetrahydrofolate → 10-Formyltetrahydrofolate + ADP + Phosphate in the cytosol. Formate-tetrahydrofolate ligase (EC 6.3.4.3), encoded by WP_033828120.1.
- H2O + 5,10-Methenyltetrahydrofolate ⇌ 10-Formyltetrahydrofolate + H+ in the cytosol. Methenyltetrahydrofolate cyclohydrolase (EC 3.5.4.9), encoded by WP_033828453.1.
- Glycolaldehyde + H2O + NAD+ → Glycolate + 2 H+ + NADH in the cytosol. Glycolaldehyde dehydrogenase (EC 1.2.1.21), encoded by WP_033828483.1 or WP_033829497.1.
- ATP + 2 Amino 4 hydroxy 6 hydroxymethyl 7 8 dihydropteridine → AMP + H+ + 2 Amino 4 hydroxy 6 hydroxymethyl 7 8 dihydropteridine diphosphate in the cytosol. 2-amino-4-hydroxy-6-hydroxymethyldihydropteridine diphosphokinase, encoded by WP_033826397.1.
- 4-Aminobenzoate + 2 Amino 4 hydroxy 6 hydroxymethyl 7 8 dihydropteridine diphosphate → Dihydropteroate + Diphosphate in the cytosol. Dihydropteroate synthase (EC 2.5.1.15), encoded by WP_033826408.1.
- 5,10-Methylenetetrahydrofolate + NADP+ ⇌ 5,10-Methenyltetrahydrofolate + NADPH in the cytosol. Methylenetetrahydrofolate dehydrogenase (NADP) (EC 1.5.1.5), encoded by WP_033828453.1.

Genes: WP_033828675.1, WP_033826408.1, WP_033828120.1, WP_033828483.1, WP_033829497.1, WP_033826397.1, WP_033828453.1